Cardiolipin Biosynthesis CL(i-15:0/17:0/23:0/23:0) (SMP0237686)

Organism: Homo sapiens
Category: Metabolite Pathway / Metabolic

Description
Cardiolipin (CL) is an important component of the inner mitochondrial membrane where it constitutes about 20% of the total lipid composition. It is essential for the optimal function of numerous enzymes that are involved in mitochondrial energy metabolism (Wikipedia). Cardiolipin biosynthesis occurs mainly in the mitochondria, but there also exists an alternative synthesis route for CDP-diacylglycerol that takes place in the endoplasmic reticulum. This second route may supplement this pathway. All membrane-localized enzymes are coloured dark green in the image. First, dihydroxyacetone phosphate (or glycerone phosphate) from glycolysis is used by the cytosolic enzyme glycerol-3-phosphate dehydrogenase [NAD(+)] to synthesize sn-glycerol 3-phosphate. Second, the mitochondrial outer membrane enzyme glycerol-3-phosphate acyltransferase esterifies an acyl-group to the sn-1 position of sn-glycerol 3-phosphate to form 1-acyl-sn-glycerol 3-phosphate (lysophosphatidic acid or LPA). Third, the enzyme 1-acyl-sn-glycerol-3-phosphate acyltransferase converts LPA into phosphatidic acid (PA or 1,2-diacyl-sn-glycerol 3-phosphate) by esterifying an acyl-group to the sn-2 position of the glycerol backbone. PA is then transferred to the inner mitochondrial membrane to continue cardiolipin synthesis. Fourth, magnesium-dependent phosphatidate cytidylyltransferase catalyzes the conversion of PA into CDP-diacylglycerol. Fifth, CDP-diacylglycerol--glycerol-3-phosphate 3-phosphatidyltransferase synthesizes phosphatidylglycerophosphate (PGP). Sixth, phosphatidylglycerophosphatase and protein-tyrosine phosphatase dephosphorylates PGP to form phosphatidylglycerol (PG). Last, cardiolipin synthase catalyzes the synthesis of cardiolipin by transferring a phosphatidyl group from a second CDP-diacylglycerol to PG. It requires a divalent metal cation cofactor.

Proteins
Glycerol-3-phosphate dehydrogenase [NAD(+)], cytoplasmic (GPD1, P21695); 1-Acyl-sn-glycerol-3-phosphate acyltransferase epsilon (AGPAT5, Q9NUQ2); Phosphatidate cytidylyltransferase 2 (CDS2, O95674); CDP-diacylglycerol--glycerol-3-phosphate 3-phosphatidyltransferase, mitochondrial (PGS1, Q32NB8); Phosphatidylglycerophosphatase and protein-tyrosine phosphatase 1 (PTPMT1, Q8WUK0); Cardiolipin synthase (CRLS1, Q9UJA2); Glycerol-3-phosphate acyltransferase

Genes in the diagram
GPAM

Metabolites
Coenzyme A; Cytidine monophosphate; Cytidine triphosphate; Dihydroxyacetone phosphate; Glycerol 3-phosphate; Heptadecanoyl-CoA; Hydrogen Ion; Isopentadecanoyl-CoA; LysoPA(i-15:0/0:0); NAD; NADH; PG(16:0/16:0); Phosphate; Pyrophosphate; Water

Reactions among these elements
1. Dihydroxyacetone phosphate + NADH => Glycerol 3-phosphate + NAD; enzyme: Glycerol-3-phosphate dehydrogenase [NAD(+)], cytoplasmic (GPD1)
2. Isopentadecanoyl-CoA + Glycerol 3-phosphate => Coenzyme A + LysoPA(i-15:0/0:0); enzyme: Glycerol-3-phosphate acyltransferase

References
PMID 16678169, PMID 21173190, PMID 22409430, PMID 18238778, PMID 24549054, PMID 7772607, PMID 14702039, PMID 17974005